One subsystem of P3_E8 (Mvgnu/glyclact), a genome-scale metabolic model of an organism or community that the file does not name: 13 reactions and 24 genes.
The model file names no subsystems; reactions are grouped by the subsystem or pathway that their identifiers have in BiGG, VMH, KEGG or MetaCyc, so a group may be only a fragment of its pathway.

reaction | equation | compartment | EC | gene rule | PMID
2-dehydro-3-deoxy-phosphogluconate aldolase | 2-Dehydro-3-deoxy-D-gluconate 6-phosphate -> Glyceraldehyde 3-phosphate + Pyruvate | cytosol | 4.1.2.14, 4.1.2.55 | PINHENFL_04098 | -
Transaldolase | Glyceraldehyde 3-phosphate + Sedoheptulose 7-phosphate <-> D-Erythrose 4-phosphate + D-Fructose 6-phosphate | cytosol | 2.2.1.2 | PINHENFL_02372 or PINHENFL_04824 | -
Sedoheptulose 1,7-bisphosphate D-glyceraldehyde-3-phosphate-lyase | Sedoheptulose 1,7-bisphosphate <-> Dihydroxyacetone phosphate + D-Erythrose 4-phosphate | cytosol | 4.1.2.13 | PINHENFL_01206 or PINHENFL_02879 or PINHENFL_03169 or PINHENFL_04196 | -
Transketolase | D-Erythrose 4-phosphate + D-Xylulose 5-phosphate <-> D-Fructose 6-phosphate + Glyceraldehyde 3-phosphate | cytosol | 2.2.1.1 | PINHENFL_01072 or PINHENFL_02876 or PINHENFL_04823 or (PINHENFL_01071 and PINHENFL_01072) | -
Transketolase | Alpha-D-Ribose 5-phosphate + D-Xylulose 5-phosphate <-> Glyceraldehyde 3-phosphate + Sedoheptulose 7-phosphate | cytosol | 2.2.1.1 | PINHENFL_01072 or PINHENFL_02876 or PINHENFL_04823 or (PINHENFL_01071 and PINHENFL_01072) | -
Phosphofructokinase (s7p) | ATP + Sedoheptulose 7-phosphate -> ADP + H+ + Sedoheptulose 1,7-bisphosphate | cytosol | 2.7.1.11 | PINHENFL_01203 or PINHENFL_03476 | -
Sedoheptulose-bisphosphatase | H2O + Sedoheptulose 1,7-bisphosphate -> Phosphate + Sedoheptulose 7-phosphate | cytosol | 3.1.3.11, 3.1.3.37 | - | -
Glucose 6-phosphate dehydrogenase | D-Glucose 6-phosphate + Nicotinamide adenine dinucleotide phosphate <-> 6-phospho-D-glucono-1,5-lactone + H+ + Nicotinamide adenine dinucleotide phosphate - reduced | cytosol | 1.1.1.363, 1.1.1.49 | PINHENFL_04099 | -
6-phosphogluconolactonase | 6-phospho-D-glucono-1,5-lactone + H2O -> 6-Phospho-D-gluconate + H+ | cytosol | 3.1.1.31 | PINHENFL_00077 or PINHENFL_00575 or PINHENFL_00689 | -
Phosphogluconate dehydrogenase | 6-Phospho-D-gluconate + Nicotinamide adenine dinucleotide phosphate -> CO2 + Nicotinamide adenine dinucleotide phosphate - reduced + D-Ribulose 5-phosphate | cytosol | 1.1.1.351, 1.1.1.44 | PINHENFL_01793 or PINHENFL_01818 or PINHENFL_04603 | -
Ribulose 5-phosphate 3-epimerase | D-Ribulose 5-phosphate <-> D-Xylulose 5-phosphate | cytosol | 5.1.3.1 | PINHENFL_03841 | -
Phosphoketolase (xylulose-5-phosphate utilizing) | Phosphate + D-Xylulose 5-phosphate -> Acetyl phosphate + Glyceraldehyde 3-phosphate + H2O | cytosol | - | - | -
Ribose-5-phosphate isomerase | Alpha-D-Ribose 5-phosphate <-> D-Ribulose 5-phosphate | cytosol | 5.3.1.6 | PINHENFL_01216 or PINHENFL_01263 or PINHENFL_04236 | -

Subsystem: Pentose phosphate pathway